Nostoc-punctiforme (paromita98/RECONSTRUCTION-OF-GENOME-SCALE-METABOLIC-MODEL): gluconeogenesis I
Organism: Nostoc punctiforme
23 reactions and 14 genes.

1. (S)-malate:NAD+ oxidoreductase (decarboxylating) (rxn00159_c0), EC 1.1.1.38
   NAD + L-Malate → CO2 + Pyruvate + NADH  (cytosol)
   Genes: NC_010628_1_1214588_1215763

2. ATP:pyruvate,water phosphotransferase (rxn00147_c0), EC 2.7.9.2
   H2O + Pyruvate + ATP → Phosphate + 3 H+ + AMP + Phosphoenolpyruvate  (cytosol)
   Genes: NC_010628_1_27727_30138 or NC_010628_1_7632871_7630586

3. ATP:oxaloacetate carboxy-lyase (transphosphorylating;phosphoenolpyruvate-forming) (rxn00247_c0), EC 4.1.1.49
   ATP + Oxaloacetate ⇌ CO2 + ADP + Phosphoenolpyruvate  (cytosol)

4. 2-phospho-D-glycerate hydro-lyase (phosphoenolpyruvate-forming) (rxn00459_c0), EC 4.2.1.11
   2-Phospho-D-glycerate ⇌ H2O + Phosphoenolpyruvate  (cytosol)
   Genes: NC_010628_1_4408911_4407643

5. (S)-Malate:NADP+ oxidoreductase(oxaloacetate-decarboxylating) (rxn00161_c0), EC 1.1.1.40
   NADP + L-Malate → CO2 + Pyruvate + NADPH  (cytosol)
   Genes: NC_010628_1_1214588_1215763

6. (S)-malate:NAD+ oxidoreductase (rxn00248_c0), EC 1.1.1.37
   NAD + L-Malate ⇌ H+ + NADH + Oxaloacetate  (cytosol)
   Genes: NC_010628_1_4950646_4949783

7. oxaloacetate carboxy-lyase (pyruvate-forming) (rxn00162_c0), EC 1.1.1.38
   H+ + Oxaloacetate → CO2 + Pyruvate  (cytosol)
   Genes: NC_010628_1_1214588_1215763

8. D-Fructose-1,6-bisphosphate 1-phosphohydrolase (rxn00549_c0), EC 3.1.3.11
   H2O + D-fructose-1,6-bisphosphate → Phosphate + D-fructose-6-phosphate  (cytosol)
   Genes: NC_010628_1_4932940_4933974 or NC_010628_1_5055566_5056576

9. D-glucose-6-phosphate aldose-ketose-isomerase (rxn00558_c0), EC 5.3.1.9
   D-glucose-6-phosphate ⇌ D-fructose-6-phosphate  (cytosol)
   Genes: NC_010628_1_4940007_4941527

10. beta-D-Glucose 6-phosphate ketol-isomerase (rxn02380_c0), EC 5.3.1.9
   beta-D-Glucose 6-phosphate ⇌ D-fructose-6-phosphate  (cytosol)
   Genes: NC_010628_1_4940007_4941527

11. D-fructose-1,6-bisphosphate D-glyceraldehyde-3-phosphate-lyase (glycerone-phosphate-forming) (rxn00786_c0), EC 4.1.2.13, 4.1.2.7
   D-fructose-1,6-bisphosphate ⇌ Glycerone-phosphate + Glyceraldehyde3-phosphate  (cytosol)
   Genes: NC_010628_1_244883_243828

12. D-glyceraldehyde-3-phosphate aldose-ketose-isomerase (rxn00747_c0), EC 5.3.1.1
   Glyceraldehyde3-phosphate ⇌ Glycerone-phosphate  (cytosol)
   Genes: NC_010628_1_5411038_5410319

13. Sedoheptulose 1,7-bisphosphate D-glyceraldehyde-3-phosphate-lyase (rxn01334_c0), EC 4.1.2.13, 4.1.2.7
   Sedoheptulose 1,7-bisphosphate ⇌ Glycerone-phosphate + D-Erythrose4-phosphate  (cytosol)
   Genes: NC_010628_1_244883_243828

14. D-Fructose 1-phosphate D-glyceraldehyde-3-phosphate-lyase (rxn01870_c0), EC 4.1.2.13, 4.1.2.7
   D-fructose-1-phosphate ⇌ Glycerone-phosphate + D-Glyceraldehyde  (cytosol)
   Genes: NC_010628_1_244883_243828

15. beta-D-fructose-1,6-bisphosphate D-glyceraldehyde-3-phosphate-lyase (glycerone-phosphate-forming) (rxn15116_c0), EC 4.1.2.13, 4.1.2.7
   1,6-di-O-phosphonato-beta-D-fructofuranose ⇌ Glycerone-phosphate + Glyceraldehyde3-phosphate  (cytosol)
   Genes: NC_010628_1_244883_243828

16. D-Glyceraldehyde-3-phosphate:NAD+ oxidoreductase(phosphorylating) (rxn00781_c0), EC 1.2.1.12
   Phosphate + NAD + Glyceraldehyde3-phosphate ⇌ H+ + NADH + 1,3-Bisphospho-D-glycerate  (cytosol)
   Genes: NC_010628_1_49424_48399 or NC_010628_1_544613_543624

17. ATP:3-phospho-D-glycerate 1-phosphotransferase (rxn01100_c0), EC 2.7.2.3
   3-Phosphoglycerate + ATP ⇌ ADP + 1,3-Bisphospho-D-glycerate  (cytosol)
   Genes: NC_010628_1_7333375_7334535

18. 2-Phospho-D-glycerate 2,3-phosphomutase (rxn01106_c0), EC 5.4.2.12
   2-Phospho-D-glycerate ⇌ 3-Phosphoglycerate  (cytosol)
   Genes: NC_010628_1_5442279_5440747

19. alpha-D-Glucose 6-phosphate ketol-isomerase (rxn01977_c0), EC 5.3.1.9
   D-glucose-6-phosphate ⇌ beta-D-Glucose 6-phosphate  (cytosol)
   Genes: NC_010628_1_4940007_4941527

20. 3-Phospho-D-erythronate hydro-lyase (rxn02936_c0), EC 4.2.1.11
   3-Phospho-D-erythronate ⇌ H2O + Phosphoenol-4-deoxy-3-tetrulosonate  (cytosol)
   Genes: NC_010628_1_4408911_4407643

21. alpha-D-Glucose 6-phosphate ketol-isomerase (rxn15364_c0), EC 5.3.1.9
   6-O-phosphonato-alpha-D-glucopyranose ⇌ 6-O-phosphonato-beta-D-fructofuranose  (cytosol)
   Genes: NC_010628_1_4940007_4941527

22. beta-D-Fructose 1,6-bisphosphate 1-phosphohydrolase (rxn15494_c0), EC 3.1.3.11
   H2O + 1,6-di-O-phosphonato-beta-D-fructofuranose → Phosphate + 6-O-phosphonato-beta-D-fructofuranose  (cytosol)
   Genes: NC_010628_1_4932940_4933974 or NC_010628_1_5055566_5056576

23. Fructose-bisphosphatase (rxn33589_c0), EC 3.1.3.11
   H2O + 1,6-di-O-phosphonato-beta-D-fructofuranose → Phosphate + D-fructose-6-phosphate  (cytosol)
   Genes: NC_010628_1_4932940_4933974 or NC_010628_1_5055566_5056576

Genes: NC_010628_1_27727_30138, NC_010628_1_7632871_7630586, NC_010628_1_1214588_1215763, NC_010628_1_4950646_4949783, NC_010628_1_4408911_4407643, NC_010628_1_4932940_4933974, NC_010628_1_5055566_5056576, NC_010628_1_4940007_4941527, NC_010628_1_5411038_5410319, NC_010628_1_49424_48399, NC_010628_1_544613_543624, NC_010628_1_244883_243828, NC_010628_1_7333375_7334535, NC_010628_1_5442279_5440747